EMBL GEMs Clostridium saccharogumia DSM 17460: Membrane Lipid Metabolism
Organism: Clostridium saccharogumia DSM 17460
6 reactions and 4 genes.
The model file names no subsystems; reactions are grouped by the subsystem or pathway that their identifiers have in BiGG, VMH, KEGG or MetaCyc, so a group may be only a fragment of its pathway.

1. Acetyl-CoA carboxylase, EC 6.4.1.2
   Acetyl-CoA + ATP + Bicarbonate → ADP + H+ + Malonyl-CoA + Phosphate  (cytosol)

2. Malonyl-CoA-ACP transacylase, EC 2.3.1.86
   Acyl carrier protein + Malonyl-CoA ⇌ Coenzyme A + Malonyl-[acyl-carrier protein]  (cytosol)
   Genes: WP_027090193.1 and WP_027090202.1

3. Beta-ketoacyl-ACP synthase, EC 2.3.1.86
   Acetyl-ACP + H+ + Malonyl-[acyl-carrier protein] → Acyl carrier protein + Acetoacetyl-ACP + CO2  (cytosol)
   Genes: WP_027090191.1

4. Acetyl-CoA ACP transacylase, EC 2.3.1.86
   Acyl carrier protein + Acetyl-CoA ⇌ Acetyl-ACP + Coenzyme A  (cytosol)
   Genes: WP_027090196.1 and WP_027090202.1

5. Beta-ketoacyl-ACP synthase (2), EC 2.3.1.180
   Acetyl-CoA + H+ + Malonyl-[acyl-carrier protein] → Acetoacetyl-ACP + CO2 + Coenzyme A  (cytosol)
   Genes: WP_027090196.1

6. Malonyl-ACP decarboxylase, EC 4.1.1.87
   H+ + Malonyl-[acyl-carrier protein] → Acetyl-ACP + CO2  (cytosol)
   Genes: WP_027090191.1